AGORA2 Escherichia coli MS 187 1: Glycerophospholipid metabolism (part 1 of 2)
Organism: Escherichia coli MS 187 1
203 reactions and 69 genes.

1. CDPcholine:1-alkenyl-2-acylglycerol cholinephosphotransferase
   1-Alkenyl-2-acylglycerol + CDPcholine <-> Choline plasmalogen + CMP + H+  (cytosol)
   Genes: WP_001326708.1

2. Acetyl-CoA:1-alkyl-sn-glycero-3-phosphate 2-O-acetyltransferase
   1-alkyl-sn-glycerol 3-phosphate(1-) + Acetyl-CoA + H+ <-> 2-Acetyl-1-alkyl-sn-glycero-3-phosphate + CoA  (cytosol)
   Genes: WP_000989419.1 or HMPREF9550_RS06780

3. 14-methyl-hexa-decanoyl-ACP[acyl-carrier-protein] transferase, EC 2.3.1.180
   14-methyl-hexa-decanoyl-ACP + CoA <-> acyl carrier protein + fa12coa,Anteiso-C17:0 CoA Anteisoheptadecanoyl-CoA  (cytosol)
   Genes: HMPREF9550_RS16860

4. 2-methylbutanoyl-CoA[acyl-carrier-protein] transferase, EC 2.3.1.180
   2-methylbutanoyl-CoA(4-) + acyl carrier protein <-> 2-methylbutanoyl-ACP,2-methylbutyryl-ACP + CoA  (cytosol)
   Genes: HMPREF9550_RS16860

5. 12-methyl-tetra-decanoyl-ACP[acyl-carrier-protein] transferase, EC 2.3.1.180
   12-methyl-tetra-decanoyl-ACP + CoA <-> acyl carrier protein + fa4coa,Anteiso-C15:0 CoA Anteisopentadecanoyl-CoA  (cytosol)
   Genes: HMPREF9550_RS16860

6. 2-methylpropionyl-CoA[acyl-carrier-protein] transferase, EC 2.3.1.180
   acyl carrier protein + isobutyryl-CoA(4-) <-> 2-methylpropionyl-ACP,isobutyryl-ACP + CoA  (cytosol)
   Genes: HMPREF9550_RS16860

7. 14-methyl-pentadecanoyl-ACP[acyl-carrier-protein] transferase, EC 2.3.1.180
   14-methyl-pentadecanoyl-ACP + CoA <-> acyl carrier protein + fa6coa,Iso-C16:0 CoA Isohexadecanoyl-CoA  (cytosol)
   Genes: HMPREF9550_RS16860

8. 15-methyl-hexa-decanoyl-ACP[acyl-carrier-protein] transferase, EC 2.3.1.180
   15-methyl-hexa-decanoyl-ACP + CoA <-> acyl carrier protein + fa11coa, Iso-C17:0 CoA Isoheptadecanoyl-CoA  (cytosol)
   Genes: HMPREF9550_RS16860

9. 13-methyl-tetra-decanoyl-ACP[acyl-carrier-protein] transferase, EC 2.3.1.180
   13-methyl-tetra-decanoyl-ACP + CoA <-> acyl carrier protein + fa3coa,Iso-C15:0 CoA Isopentadecanoyl-CoA  (cytosol)
   Genes: HMPREF9550_RS16860

10. 12-methyl-tridecanoyl-ACP[acyl-carrier-protein] transferase, EC 2.3.1.180
   12-methyl-tridecanoyl-ACP + CoA <-> acyl carrier protein + fa1coa,Iso-C14:0 CoA Isotetradecanoyl-CoA  (cytosol)
   Genes: HMPREF9550_RS16860

11. 3-methylbutanoyl-CoA[acyl-carrier-protein] transferase, EC 2.3.1.180
   acyl carrier protein + Isovaleryl-CoA <-> 3-methylbutanoyl-ACP,isovaleryl-ACP + CoA  (cytosol)
   Genes: HMPREF9550_RS16860

12. hexadecanoyl-ACP[acyl-carrier-protein] transferase, EC 2.3.1.180
   CoA + Palmitoyl-ACP (n-C16:0ACP) <-> acyl carrier protein + Palmitoyl-CoA (n-C16:0CoA)  (cytosol)
   Genes: HMPREF9550_RS16860

13. stearyl-ACP[acyl-carrier-protein] transferase, EC 2.3.1.180
   CoA + Octadecanoyl-ACP (n-C18:0ACP) <-> acyl carrier protein + Stearoyl-CoA (n-C18:0CoA)  (cytosol)
   Genes: HMPREF9550_RS16860

14. tetradecanoyl-ACP[acyl-carrier-protein] transferase, EC 2.3.1.180
   CoA + Myristoyl-ACP (n-C14:0ACP) <-> acyl carrier protein + Tetradecanoyl-CoA (n-C14:0CoA)  (cytosol)
   Genes: HMPREF9550_RS16860

15. myristoyl-1-acylglycerol-3-phosphate O-acyltransferase, EC 2.3.1.51
   1-tetradecanoyl-sn-glycerol 3-phosphate + Tetradecanoyl-CoA (n-C14:0CoA) -> CoA + 1,2-ditetradecanoyl-sn-glycerol 3-phosphate  (cytosol)
   Genes: HMPREF9550_RS02165 or WP_000965712.1

16. CDP-diacylglycerol synthetase (n-C14:0), EC 2.7.7.41
   CTP + H+ + 1,2-ditetradecanoyl-sn-glycerol 3-phosphate -> CDP-1,2-ditetradecanoylglycerol + Diphosphate  (cytosol)
   Genes: HMPREF9550_RS19785 or HMPREF9550_RS01215 or WP_000922446.1

17. CDP-Diacylglycerol pyrophostatase (n-C14:0), EC 3.6.1.26
   CDP-1,2-ditetradecanoylglycerol + H2O -> CMP + 2 H+ + 1,2-ditetradecanoyl-sn-glycerol 3-phosphate  (cytosol)
   Genes: WP_000708994.1 or HMPREF9550_RS03245

18. Phosphatidylglycerol synthase (n-C14:0), EC 2.7.8.5
   CDP-1,2-ditetradecanoylglycerol + Glycerol 3-phosphate -> CMP + H+ + Phosphatidylglycerophosphate (ditetradecanoyl, n-C14:0)  (cytosol)
   Genes: HMPREF9550_RS14425 or WP_001160187.1 or HMPREF9550_RS19780

19. phosphatidylglycerol phosphate phosphatase (n-C14:0), EC 3.1.3.27
   H2O + Phosphatidylglycerophosphate (ditetradecanoyl, n-C14:0) -> Phosphatidylglycerol (ditetradecanoyl, n-C14:0) + phosphate  (cytosol)
   Genes: (WP_000154044.1 or HMPREF9550_RS08775) or (HMPREF9550_RS19325 or WP_001256538.1)

20. myristoyl-cardiolipin synthase, EC 2.7.8.-
   2 Phosphatidylglycerol (ditetradecanoyl, n-C14:0) <-> cardiolipin (tetratetradecanoyl, n-C14:0) + Glycerol  (cytosol)
   Genes: HMPREF9550_RS12455 or HMPREF9550_RS19480

21. palmitoyl-cardiolipin synthase, EC 2.7.8.-
   2 Phosphatidylglycerol (dihexadecanoyl, n-C16:0) <-> cardiolipin (tetrahexadecanoyl, n-C16:0) + Glycerol  (cytosol)
   Genes: HMPREF9550_RS12455 or HMPREF9550_RS19480

22. stearoyl-cardiolipin synthase, EC 2.7.8.-
   2 Phosphatidylglycerol (dioctadecanoyl, n-C18:0) <-> cardiolipin (tetraoctadecanoyl, n-C18:0) + Glycerol  (cytosol)
   Genes: HMPREF9550_RS12455 or HMPREF9550_RS19480

23. anteisopentadecanoyl-cardiolipin synthase, EC 2.7.8.-
   2 Phosphatidylglycerol (12-methyl-tetradecanoyl, anteiso-C15) <-> cardiolipin (12-methyl-tetradecanoyl, anteiso-C15) + Glycerol  (cytosol)
   Genes: HMPREF9550_RS19480 or HMPREF9550_RS12455

24. anteisoheptadecanoyl-cardiolipin synthase, EC 2.7.8.-
   2 Phosphatidylglycerol (14-methyl-hexadecanoyl, anteiso-C17) <-> cardiolipin (14-methyl-hexadecanoyl, anteiso-C17) + Glycerol  (cytosol)
   Genes: HMPREF9550_RS12455 or HMPREF9550_RS19480

25. isotetradecanoyl-cardiolipin synthase, EC 2.7.8.-
   2 Phosphatidylglycerol (12-methyltridecanoyl, iso-C14) <-> cardiolipin (12-methyl-tridecanoyl, iso-C14) + Glycerol  (cytosol)
   Genes: HMPREF9550_RS19480 or HMPREF9550_RS12455

26. isopentadecanoyl-cardiolipin synthase, EC 2.7.8.-
   2 Phosphatidylglycerol (13-methyltetradecanoyl, iso-C15) <-> cardiolipin (13-methyl-tetradecanoyl, iso-C15) + Glycerol  (cytosol)
   Genes: HMPREF9550_RS19480 or HMPREF9550_RS12455

27. isohexadecanoyl-cardiolipin synthase, EC 2.7.8.-
   2 Phosphatidylglycerol (14-methylpentadecanoyl, iso-C16) <-> cardiolipin (14-methyl-pentadecanoyl, iso-C16) + Glycerol  (cytosol)
   Genes: HMPREF9550_RS12455 or HMPREF9550_RS19480

28. isoheptadecanoyl-cardiolipin synthase, EC 2.7.8.-
   2 Phosphatidylglycerol (15-methyl-hexadecanoyl, iso-C17) <-> cardiolipin (15-methyl-hexadecanoyl, iso-C17) + Glycerol  (cytosol)
   Genes: HMPREF9550_RS19480 or HMPREF9550_RS12455

29. Glycerol dehydrogenase, EC 1.1.1.6
   Glycerol + NAD+ -> glycerone + H+ + NADH  (cytosol)
   Genes: (HMPREF9550_RS15325 or WP_000374004.1 or HMPREF9550_RS03730) or (HMPREF9550_RS03730 or WP_000374004.1 or HMPREF9550_RS15325)

30. Glycerol Kinase, EC 2.7.1.30
   ATP + Glycerol -> ADP + Glycerol 3-phosphate + H+  (cytosol)
   Genes: HMPREF9550_RS03285 or WP_000136788.1

31. glycerol-3-phosphate acyltransferase (C12:0), EC 2.3.1.15
   Dodecanoyl-ACP (n-C12:0ACP) + Glycerol 3-phosphate -> 1-acyl-sn-glycerol 3-phosphate(2-) + acyl carrier protein  (cytosol)
   Genes: (HMPREF9550_RS10865 or WP_001272796.1) or (HMPREF9550_RS01970 and HMPREF9550_RS16850)

32. 1-tetradecanoyl-sn-glycerol 3-phosphate O-acyltransferase (n-C12:0), EC 2.3.1.51
   1-acyl-sn-glycerol 3-phosphate(2-) + Dodecanoyl-ACP (n-C12:0ACP) -> acyl carrier protein + 1,2-didodecanoyl-sn-glycerol 3-phosphate  (cytosol)
   Genes: WP_000965712.1 or HMPREF9550_RS02165

33. CDP-diacylglycerol synthetase (n-C12:0), EC 2.7.7.41
   CTP + H+ + 1,2-didodecanoyl-sn-glycerol 3-phosphate -> CDP-1,2-didodecanoylglycerol + Diphosphate  (cytosol)
   Genes: HMPREF9550_RS01215 or WP_000922446.1 or HMPREF9550_RS19785

34. CDP-Diacylglycerol pyrophostatase (n-C12:0), EC 3.6.1.26
   CDP-1,2-didodecanoylglycerol + H2O -> CMP + 2 H+ + 1,2-didodecanoyl-sn-glycerol 3-phosphate  (cytosol)
   Genes: WP_000708994.1 or HMPREF9550_RS03245

35. Phosphatidylglycerol synthase (n-C12:0), EC 2.7.8.5
   CDP-1,2-didodecanoylglycerol + Glycerol 3-phosphate -> CMP + H+ + Phosphatidylglycerophosphate (didodecanoyl, n-C12:0)  (cytosol)
   Genes: WP_001160187.1 or HMPREF9550_RS14425 or HMPREF9550_RS19780

36. phosphatidylglycerol phosphate phosphatase (n-C14:0), EC 3.1.3.27
   H2O + Phosphatidylglycerophosphate (didodecanoyl, n-C12:0) -> Phosphatidylglycerol (didodecanoyl, n-C12:0) + phosphate  (cytosol)
   Genes: (HMPREF9550_RS08775 or WP_000154044.1) or (WP_001256538.1 or HMPREF9550_RS19325)

37. Phosphatidylserine syntase (n-C12:0), EC 2.7.8.8
   CDP-1,2-didodecanoylglycerol + L-serine -> CMP + H+ + phosphatidylserine (didodecanoyl, n-C12:0)  (cytosol)
   Genes: HMPREF9550_RS19640

38. Phosphatidylserine decarboxylase (n-C12:0), EC 4.1.1.65
   H+ + phosphatidylserine (didodecanoyl, n-C12:0) -> CO2 + phosphatidylethanolamine (didodecanoyl, n-C12:0)  (cytosol)
   Genes: HMPREF9550_RS13075

39. Lysophospholipase L1 (2-acylglycerophosphotidate, n-C12:0), EC 3.1.1.5
   1-acyl-sn-glycerol 3-phosphate(2-) + H2O -> laurate + Glycerol 3-phosphate + H+  (cytosol)
   Genes: HMPREF9550_RS09950 or WP_000487654.1

40. glycerol-3-phosphate acyltransferase (C14:0), EC 2.3.1.15
   Glycerol 3-phosphate + Myristoyl-ACP (n-C14:0ACP) -> 1-tetradecanoyl-sn-glycerol 3-phosphate + acyl carrier protein  (cytosol)
   Genes: (HMPREF9550_RS10865 or WP_001272796.1) or (HMPREF9550_RS16850 and HMPREF9550_RS01970)

41. 1-tetradecanoyl-sn-glycerol 3-phosphate O-acyltransferase (n-C14:0), EC 2.3.1.51
   1-tetradecanoyl-sn-glycerol 3-phosphate + Myristoyl-ACP (n-C14:0ACP) -> acyl carrier protein + 1,2-ditetradecanoyl-sn-glycerol 3-phosphate  (cytosol)
   Genes: WP_000965712.1 or HMPREF9550_RS02165

42. Lysophospholipase L1 (2-acylglycerophosphotidate, n-C14:0), EC 3.1.1.5
   1-tetradecanoyl-sn-glycerol 3-phosphate + H2O -> Glycerol 3-phosphate + H+ + tetradecanoate (n-C14:0)  (cytosol)
   Genes: HMPREF9550_RS09950 or WP_000487654.1

43. glycerol-3-phosphate acyltransferase (C14:1), EC 2.3.1.15
   Glycerol 3-phosphate + cis-tetradec-7-enoyl-[acyl-carrier protein] (n-C14:1) -> 1-tetradec-7-enoyl-sn-glycerol 3-phosphate + acyl carrier protein  (cytosol)
   Genes: (WP_001272796.1 or HMPREF9550_RS10865) or (HMPREF9550_RS16850 and HMPREF9550_RS01970)

44. 1-tetradec-7-enoyl-sn-glycerol 3-phosphate O-acyltransferase (n-C14:1), EC 2.3.1.51
   1-tetradec-7-enoyl-sn-glycerol 3-phosphate + cis-tetradec-7-enoyl-[acyl-carrier protein] (n-C14:1) -> acyl carrier protein + 1,2-ditetradec-7-enoyl-sn-glycerol 3-phosphate  (cytosol)
   Genes: WP_000965712.1 or HMPREF9550_RS02165

45. CDP-diacylglycerol synthetase (n-C14:1), EC 2.7.7.41
   CTP + H+ + 1,2-ditetradec-7-enoyl-sn-glycerol 3-phosphate -> CDP-1,2-ditetradec-7-enoylglycerol + Diphosphate  (cytosol)
   Genes: HMPREF9550_RS19785 or WP_000922446.1 or HMPREF9550_RS01215

46. CDP-Diacylglycerol pyrophostatase (n-C14:1), EC 3.6.1.26
   CDP-1,2-ditetradec-7-enoylglycerol + H2O -> CMP + 2 H+ + 1,2-ditetradec-7-enoyl-sn-glycerol 3-phosphate  (cytosol)
   Genes: WP_000708994.1 or HMPREF9550_RS03245

47. Phosphatidylglycerol synthase (n-C14:1), EC 2.7.8.5
   CDP-1,2-ditetradec-7-enoylglycerol + Glycerol 3-phosphate -> CMP + H+ + Phosphatidylglycerophosphate (ditetradec-7-enoyl, n-C14:1)  (cytosol)
   Genes: HMPREF9550_RS19780 or HMPREF9550_RS14425 or WP_001160187.1

48. phosphatidylglycerol phosphate phosphatase (n-C14:1), EC 3.1.3.27
   H2O + Phosphatidylglycerophosphate (ditetradec-7-enoyl, n-C14:1) -> Phosphatidylglycerol (ditetradec-7-enoyl, n-C14:1) + phosphate  (cytosol)
   Genes: (WP_000154044.1 or HMPREF9550_RS08775) or (WP_001256538.1 or HMPREF9550_RS19325)

49. Phosphatidylserine syntase (n-C14:1), EC 2.7.8.8
   CDP-1,2-ditetradec-7-enoylglycerol + L-serine -> CMP + H+ + phosphatidylserine (ditetradec-7-enoyl, n-C14:1)  (cytosol)
   Genes: HMPREF9550_RS19640

50. Phosphatidylserine decarboxylase (n-C14:1), EC 4.1.1.65
   H+ + phosphatidylserine (ditetradec-7-enoyl, n-C14:1) -> CO2 + phosphatidylethanolamine (ditetradec-7-enoyl, n-C14:1)  (cytosol)
   Genes: HMPREF9550_RS13075

51. Lysophospholipase L1 (2-acylglycerophosphotidate, n-C14:1), EC 3.1.1.5
   1-tetradec-7-enoyl-sn-glycerol 3-phosphate + H2O -> Glycerol 3-phosphate + H+ + tetradecenoate (n-C14:1)  (cytosol)
   Genes: WP_000487654.1 or HMPREF9550_RS09950

52. glycerol-3-phosphate acyltransferase (C16:0), EC 2.3.1.15
   Glycerol 3-phosphate + Palmitoyl-ACP (n-C16:0ACP) -> 1-hexadecanoyl-sn-glycerol 3-phosphate + acyl carrier protein  (cytosol)
   Genes: (HMPREF9550_RS10865 or WP_001272796.1) or (HMPREF9550_RS01970 and HMPREF9550_RS16850)

53. palmitoyl-1-acylglycerol-3-phosphate O-acyltransferase, EC 2.3.1.51
   1-hexadecanoyl-sn-glycerol 3-phosphate + Palmitoyl-CoA (n-C16:0CoA) -> CoA + 1,2-dihexadecanoyl-sn-glycerol 3-phosphate  (cytosol)
   Genes: WP_000965712.1 or HMPREF9550_RS02165

54. CDP-diacylglycerol synthetase (n-C16:0), EC 2.7.7.41
   CTP + H+ + 1,2-dihexadecanoyl-sn-glycerol 3-phosphate -> CDP-1,2-dihexadecanoylglycerol + Diphosphate  (cytosol)
   Genes: HMPREF9550_RS19785 or HMPREF9550_RS01215 or WP_000922446.1

55. CDP-Diacylglycerol pyrophostatase (n-C16:0), EC 3.6.1.26
   CDP-1,2-dihexadecanoylglycerol + H2O -> CMP + 2 H+ + 1,2-dihexadecanoyl-sn-glycerol 3-phosphate  (cytosol)
   Genes: HMPREF9550_RS03245 or WP_000708994.1

56. Phosphatidylglycerol synthase (n-C16:0), EC 2.7.8.5
   CDP-1,2-dihexadecanoylglycerol + Glycerol 3-phosphate -> CMP + H+ + Phosphatidylglycerophosphate (dihexadecanoyl, n-C16:0)  (cytosol)
   Genes: WP_001160187.1 or HMPREF9550_RS14425 or HMPREF9550_RS19780

57. phosphatidylglycerol phosphate phosphatase (n-C16:0), EC 3.1.3.27
   H2O + Phosphatidylglycerophosphate (dihexadecanoyl, n-C16:0) -> Phosphatidylglycerol (dihexadecanoyl, n-C16:0) + phosphate  (cytosol)
   Genes: (HMPREF9550_RS08775 or WP_000154044.1) or (WP_001256538.1 or HMPREF9550_RS19325)

58. Phosphatidylserine syntase (n-C16:0), EC 2.7.8.8
   CDP-1,2-dihexadecanoylglycerol + L-serine -> CMP + H+ + phosphatidylserine (dihexadecanoyl, n-C16:0)  (cytosol)
   Genes: HMPREF9550_RS19640

59. Phosphatidylserine decarboxylase (n-C16:0), EC 4.1.1.65
   H+ + phosphatidylserine (dihexadecanoyl, n-C16:0) -> CO2 + phosphatidylethanolamine (dihexadecanoyl, n-C16:0)  (cytosol)
   Genes: HMPREF9550_RS13075

60. 1-hexadecanoyl-sn-glycerol 3-phosphate O-acyltransferase (n-C16:0), EC 2.3.1.51
   1-hexadecanoyl-sn-glycerol 3-phosphate + Palmitoyl-ACP (n-C16:0ACP) -> acyl carrier protein + 1,2-dihexadecanoyl-sn-glycerol 3-phosphate  (cytosol)
   Genes: WP_000965712.1 or HMPREF9550_RS02165

61. Lysophospholipase L1 (2-acylglycerophosphotidate, n-C16:0), EC 3.1.1.5
   1-hexadecanoyl-sn-glycerol 3-phosphate + H2O -> Glycerol 3-phosphate + H+ + Hexadecanoate (n-C16:0)  (cytosol)
   Genes: WP_000487654.1 or HMPREF9550_RS09950

62. glycerol-3-phosphate acyltransferase (C16:1), EC 2.3.1.15
   Glycerol 3-phosphate + cis-hexadec-9-enoyl-[acyl-carrier protein] (n-C16:1) -> 1-hexadec-9-enoyl-sn-glycerol 3-phosphate + acyl carrier protein  (cytosol)
   Genes: (WP_001272796.1 or HMPREF9550_RS10865) or (HMPREF9550_RS01970 and HMPREF9550_RS16850)

63. 1-hexadec-7-enoyl-sn-glycerol 3-phosphate O-acyltransferase (n-C16:1), EC 2.3.1.51
   1-hexadec-9-enoyl-sn-glycerol 3-phosphate + cis-hexadec-9-enoyl-[acyl-carrier protein] (n-C16:1) -> acyl carrier protein + 1,2-dihexadec-9-enoyl-sn-glycerol 3-phosphate  (cytosol)
   Genes: WP_000965712.1 or HMPREF9550_RS02165

64. CDP-diacylglycerol synthetase (n-C16:1), EC 2.7.7.41
   CTP + H+ + 1,2-dihexadec-9-enoyl-sn-glycerol 3-phosphate -> CDP-1,2-dihexadec-9-enoylglycerol + Diphosphate  (cytosol)
   Genes: HMPREF9550_RS19785 or WP_000922446.1 or HMPREF9550_RS01215

65. CDP-Diacylglycerol pyrophostatase (n-C16:1), EC 3.6.1.26
   CDP-1,2-dihexadec-9-enoylglycerol + H2O -> CMP + 2 H+ + 1,2-dihexadec-9-enoyl-sn-glycerol 3-phosphate  (cytosol)
   Genes: HMPREF9550_RS03245 or WP_000708994.1

66. Phosphatidylglycerol synthase (n-C16:1), EC 2.7.8.5
   CDP-1,2-dihexadec-9-enoylglycerol + Glycerol 3-phosphate -> CMP + H+ + Phosphatidylglycerophosphate (dihexadec-9-enoyl, n-C16:1)  (cytosol)
   Genes: HMPREF9550_RS19780 or HMPREF9550_RS14425 or WP_001160187.1

67. phosphatidylglycerol phosphate phosphatase (n-C16:1), EC 3.1.3.27
   H2O + Phosphatidylglycerophosphate (dihexadec-9-enoyl, n-C16:1) -> Phosphatidylglycerol (dihexadec-9-enoyl, n-C16:1) + phosphate  (cytosol)
   Genes: (HMPREF9550_RS08775 or WP_000154044.1) or (WP_001256538.1 or HMPREF9550_RS19325)

68. Phosphatidylserine syntase (n-C16:1), EC 2.7.8.8
   CDP-1,2-dihexadec-9-enoylglycerol + L-serine -> CMP + H+ + phosphatidylserine (dihexadec-9-enoyl, n-C16:1)  (cytosol)
   Genes: HMPREF9550_RS19640

69. Phosphatidylserine decarboxylase (n-C16:1), EC 4.1.1.65
   H+ + phosphatidylserine (dihexadec-9-enoyl, n-C16:1) -> CO2 + phosphatidylethanolamine (dihexadec-9enoyl, n-C16:1)  (cytosol)
   Genes: HMPREF9550_RS13075

70. Lysophospholipase L1 (2-acylglycerophosphotidate, n-C16:1), EC 3.1.1.5
   1-hexadec-9-enoyl-sn-glycerol 3-phosphate + H2O -> Glycerol 3-phosphate + H+ + Hexadecenoate (n-C16:1)  (cytosol)
   Genes: HMPREF9550_RS09950 or WP_000487654.1

71. glycerol-3-phosphate acyltransferase (C18:0), EC 2.3.1.15
   Glycerol 3-phosphate + Octadecanoyl-ACP (n-C18:0ACP) -> 1-octadecanoyl-sn-glycerol 3-phosphate + acyl carrier protein  (cytosol)
   Genes: (HMPREF9550_RS10865 or WP_001272796.1) or (HMPREF9550_RS01970 and HMPREF9550_RS16850)

72. stearoyl-1-acylglycerol-3-phosphate O-acyltransferase, EC 2.3.1.51
   1-octadecanoyl-sn-glycerol 3-phosphate + Stearoyl-CoA (n-C18:0CoA) -> CoA + 1,2-dioctadecanoyl-sn-glycerol 3-phosphate  (cytosol)
   Genes: WP_000965712.1 or HMPREF9550_RS02165

73. CDP-diacylglycerol synthetase (n-C18:0), EC 2.7.7.41
   CTP + H+ + 1,2-dioctadecanoyl-sn-glycerol 3-phosphate -> CDP-1,2-dioctadecanoylglycerol + Diphosphate  (cytosol)
   Genes: WP_000922446.1 or HMPREF9550_RS01215 or HMPREF9550_RS19785

74. CDP-Diacylglycerol pyrophostatase (n-C18:0), EC 3.6.1.26
   CDP-1,2-dioctadecanoylglycerol + H2O -> CMP + 2 H+ + 1,2-dioctadecanoyl-sn-glycerol 3-phosphate  (cytosol)
   Genes: HMPREF9550_RS03245 or WP_000708994.1

75. Phosphatidylglycerol synthase (n-C18:0), EC 2.7.8.5
   CDP-1,2-dioctadecanoylglycerol + Glycerol 3-phosphate -> CMP + H+ + Phosphatidylglycerophosphate (dioctadecanoyl, n-C18:0)  (cytosol)
   Genes: HMPREF9550_RS19780 or WP_001160187.1 or HMPREF9550_RS14425

76. phosphatidylglycerol phosphate phosphatase (n-C18:0), EC 3.1.3.27
   H2O + Phosphatidylglycerophosphate (dioctadecanoyl, n-C18:0) -> Phosphatidylglycerol (dioctadecanoyl, n-C18:0) + phosphate  (cytosol)
   Genes: (HMPREF9550_RS08775 or WP_000154044.1) or (HMPREF9550_RS19325 or WP_001256538.1)

77. Phosphatidylserine syntase (n-C18:0), EC 2.7.8.8
   CDP-1,2-dioctadecanoylglycerol + L-serine -> CMP + H+ + phosphatidylserine (dioctadecanoyl, n-C18:0)  (cytosol)
   Genes: HMPREF9550_RS19640

78. Phosphatidylserine decarboxylase (n-C18:0), EC 4.1.1.65
   H+ + phosphatidylserine (dioctadecanoyl, n-C18:0) -> CO2 + phosphatidylethanolamine (dioctadecanoyl, n-C18:0)  (cytosol)
   Genes: HMPREF9550_RS13075

79. 1-octadecanoyl-sn-glycerol 3-phosphate O-acyltransferase (n-C18:0), EC 2.3.1.51
   1-octadecanoyl-sn-glycerol 3-phosphate + Octadecanoyl-ACP (n-C18:0ACP) -> acyl carrier protein + 1,2-dioctadecanoyl-sn-glycerol 3-phosphate  (cytosol)
   Genes: WP_000965712.1 or HMPREF9550_RS02165

80. Lysophospholipase L1 (2-acylglycerophosphotidate, n-C18:0), EC 3.1.1.5
   1-octadecanoyl-sn-glycerol 3-phosphate + H2O -> Glycerol 3-phosphate + H+ + octadecanoate (n-C18:0)  (cytosol)
   Genes: HMPREF9550_RS09950 or WP_000487654.1

81. glycerol-3-phosphate acyltransferase (C18:1), EC 2.3.1.15
   Glycerol 3-phosphate + cis-octadec-11-enoyl-[acyl-carrier protein] (n-C18:1) -> 1-octadec-11-enoyl-sn-glycerol 3-phosphate + acyl carrier protein  (cytosol)
   Genes: (HMPREF9550_RS10865 or WP_001272796.1) or (HMPREF9550_RS01970 and HMPREF9550_RS16850)

82. 1-octadec-7-enoyl-sn-glycerol 3-phosphate O-acyltransferase (n-C18:1), EC 2.3.1.51
   1-octadec-11-enoyl-sn-glycerol 3-phosphate + cis-octadec-11-enoyl-[acyl-carrier protein] (n-C18:1) -> acyl carrier protein + 1,2-dioctadec-11-enoyl-sn-glycerol 3-phosphate  (cytosol)
   Genes: WP_000965712.1 or HMPREF9550_RS02165

83. CDP-diacylglycerol synthetase (n-C18:1), EC 2.7.7.41
   CTP + H+ + 1,2-dioctadec-11-enoyl-sn-glycerol 3-phosphate -> CDP-1,2-dioctadec-11-enoylglycerol + Diphosphate  (cytosol)
   Genes: WP_000922446.1 or HMPREF9550_RS01215 or HMPREF9550_RS19785

84. CDP-Diacylglycerol pyrophostatase (n-C18:1), EC 3.6.1.26
   CDP-1,2-dioctadec-11-enoylglycerol + H2O -> CMP + 2 H+ + 1,2-dioctadec-11-enoyl-sn-glycerol 3-phosphate  (cytosol)
   Genes: HMPREF9550_RS03245 or WP_000708994.1

85. Phosphatidylglycerol synthase (n-C18:1), EC 2.7.8.5
   CDP-1,2-dioctadec-11-enoylglycerol + Glycerol 3-phosphate -> CMP + H+ + Phosphatidylglycerophosphate (dioctadec-11-enoyl, n-C18:1)  (cytosol)
   Genes: HMPREF9550_RS19780 or HMPREF9550_RS14425 or WP_001160187.1

86. phosphatidylglycerol phosphate phosphatase (n-C18:1), EC 3.1.3.27
   H2O + Phosphatidylglycerophosphate (dioctadec-11-enoyl, n-C18:1) -> Phosphatidylglycerol (dioctadec-11-enoyl, n-C18:1) + phosphate  (cytosol)
   Genes: (WP_000154044.1 or HMPREF9550_RS08775) or (HMPREF9550_RS19325 or WP_001256538.1)

87. Phosphatidylserine syntase (n-C18:1), EC 2.7.8.8
   CDP-1,2-dioctadec-11-enoylglycerol + L-serine -> CMP + H+ + phosphatidylserine (dioctadec-11-enoyl, n-C18:1)  (cytosol)
   Genes: HMPREF9550_RS19640

88. Phosphatidylserine decarboxylase (n-C18:1), EC 4.1.1.65
   H+ + phosphatidylserine (dioctadec-11-enoyl, n-C18:1) -> CO2 + phosphatidylethanolamine (dioctadec-11-enoyl, n-C18:1)  (cytosol)
   Genes: HMPREF9550_RS13075

89. Lysophospholipase L1 (2-acylglycerophosphotidate, n-C18:1), EC 3.1.1.5
   1-octadec-11-enoyl-sn-glycerol 3-phosphate + H2O -> Glycerol 3-phosphate + H+ + octadecenoate (n-C18:1)  (cytosol)
   Genes: WP_000487654.1 or HMPREF9550_RS09950

90. anteisopentadecanoyl-glycerol-3-phosphate O-acyltransferase, EC 2.3.1.15
   fa4coa,Anteiso-C15:0 CoA Anteisopentadecanoyl-CoA + Glycerol 3-phosphate + H+ -> 1-anteisopentadecanoyl-sn-glycerol 3-phosphate (12-methyl-tetradecanoyl, anteiso-C15) + CoA  (cytosol)
   Genes: (WP_001272796.1 or HMPREF9550_RS10865) or (HMPREF9550_RS01970 and HMPREF9550_RS16850)

91. anteisopentadecanoyl-1-acylglycerol-3-phosphate O-acyltransferase, EC 2.3.1.51
   1-anteisopentadecanoyl-sn-glycerol 3-phosphate (12-methyl-tetradecanoyl, anteiso-C15) + fa4coa,Anteiso-C15:0 CoA Anteisopentadecanoyl-CoA -> CoA + H+ + 1,2-dianteisopentadecanoyl-sn-glycerol 3-phosphate (12-methyl-tetradecanoyl, anteiso-C15)  (cytosol)
   Genes: WP_000965712.1 or HMPREF9550_RS02165

92. anteisopentadecanoyl-phosphatidate cytidylyltransferase, EC 2.7.7.41
   CTP + H+ + 1,2-dianteisopentadecanoyl-sn-glycerol 3-phosphate (12-methyl-tetradecanoyl, anteiso-C15) -> CDP-1,2-dianteisopentadecanoylglycerol (12-methyl-tetradecanoyl, anteiso-C15) + Diphosphate  (cytosol)
   Genes: HMPREF9550_RS19785 or HMPREF9550_RS01215 or WP_000922446.1

93. anteisopentadecanoyl-CDPdiacylglycerolsn-glycerol-3-phosphate 3-phosphatidyltransferase, EC 2.7.8.5
   CDP-1,2-dianteisopentadecanoylglycerol (12-methyl-tetradecanoyl, anteiso-C15) + Glycerol 3-phosphate -> CMP + H+ + Phosphatidylglycerophosphate (12-methyl-tetradecanoyl, anteiso-C15)  (cytosol)
   Genes: HMPREF9550_RS14425 or WP_001160187.1 or HMPREF9550_RS19780

94. anteisopentadecanoyl-Phosphatidylglycerophosphate phosphohydrolase, EC 3.1.3.27
   H2O + Phosphatidylglycerophosphate (12-methyl-tetradecanoyl, anteiso-C15) -> Phosphatidylglycerol (12-methyl-tetradecanoyl, anteiso-C15) + phosphate  (cytosol)
   Genes: (WP_000154044.1 or HMPREF9550_RS08775) or (WP_001256538.1 or HMPREF9550_RS19325)

95. anteisopentadecanoyl-CDPdiacylglycerol-serine O-phosphatidyltransferase, EC 2.7.8.8
   CDP-1,2-dianteisopentadecanoylglycerol (12-methyl-tetradecanoyl, anteiso-C15) + L-serine -> CMP + H+ + Phosphatidylserine (12-methyl-tetradecanoyl, anteiso-C15)  (cytosol)
   Genes: HMPREF9550_RS19640

96. anteisopentadecanoyl-phosphatidylserine decarboxylase, EC 4.1.1.65
   H+ + Phosphatidylserine (12-methyl-tetradecanoyl, anteiso-C15) -> CO2 + Phosphatidylethanolamine (12-methyl-tetradecanoyl, anteiso-C15)  (cytosol)
   Genes: HMPREF9550_RS13075

97. anteisoheptadecanoyl-glycerol-3-phosphate O-acyltransferase, EC 2.3.1.15
   fa12coa,Anteiso-C17:0 CoA Anteisoheptadecanoyl-CoA + Glycerol 3-phosphate -> 1-anteisoheptadecanoyl-sn-glycerol 3-phosphate (14-methyl-hexadecanoyl, anteiso-C17) + CoA  (cytosol)
   Genes: (WP_001272796.1 or HMPREF9550_RS10865) or (HMPREF9550_RS01970 and HMPREF9550_RS16850)

98. anteisoheptadecanoyl-1-acylglycerol-3-phosphate O-acyltransferase, EC 2.3.1.51
   1-anteisoheptadecanoyl-sn-glycerol 3-phosphate (14-methyl-hexadecanoyl, anteiso-C17) + fa12coa,Anteiso-C17:0 CoA Anteisoheptadecanoyl-CoA -> CoA + 1,2-dianteisoheptadecanoyl-sn-glycerol 3-phosphate (14-methyl-hexadecanoyl, anteiso-C17)  (cytosol)
   Genes: HMPREF9550_RS02165 or WP_000965712.1

99. anteisoheptadecanoyl-phosphatidate cytidylyltransferase, EC 2.7.7.41
   CTP + H+ + 1,2-dianteisoheptadecanoyl-sn-glycerol 3-phosphate (14-methyl-hexadecanoyl, anteiso-C17) -> CDP-1,2-dianteisoheptadecanoylglycerol (14-methyl-hexadecanoyl, anteiso-C17) + Diphosphate  (cytosol)
   Genes: HMPREF9550_RS19785 or WP_000922446.1 or HMPREF9550_RS01215

100. anteisoheptadecanoyl-CDPdiacylglycerolsn-glycerol-3-phosphate 3-phosphatidyltransferase, EC 2.7.8.5
   CDP-1,2-dianteisoheptadecanoylglycerol (14-methyl-hexadecanoyl, anteiso-C17) + Glycerol 3-phosphate -> CMP + H+ + Phosphatidylglycerophosphate (14-methyl-hexadecanoyl, anteiso-C17)  (cytosol)
   Genes: HMPREF9550_RS19780 or WP_001160187.1 or HMPREF9550_RS14425

101. anteisoheptadecanoyl-Phosphatidylglycerophosphate phosphohydrolase, EC 3.1.3.27
   H2O + Phosphatidylglycerophosphate (14-methyl-hexadecanoyl, anteiso-C17) -> Phosphatidylglycerol (14-methyl-hexadecanoyl, anteiso-C17) + phosphate  (cytosol)
   Genes: (WP_000154044.1 or HMPREF9550_RS08775) or (HMPREF9550_RS19325 or WP_001256538.1)

102. anteisoheptadecanoyl-CDPdiacylglycerol-serine O-phosphatidyltransferase, EC 2.7.8.8
   CDP-1,2-dianteisoheptadecanoylglycerol (14-methyl-hexadecanoyl, anteiso-C17) + L-serine -> CMP + H+ + Phosphatidylserine (14-methyl-hexadecanoyl, anteiso-C17)  (cytosol)
   Genes: HMPREF9550_RS19640